Organism: Rattus norvegicus
Category: Metabolite Pathway / Metabolic
Propagated by homology from SMP0017433

Reactions among these elements:
1. Dihydroxyacetone phosphate + NADH => Glycerol 3-phosphate + NAD; catalyst: Glycerol-3-phosphate dehydrogenase [NAD(+)], cytoplasmic
2. Pentadecanoyl-CoA + Glycerol 3-phosphate => Coenzyme A + LysoPA(15:0/0:0); catalyst: Glycerol-3-phosphate acyltransferase (Gpat2), glycerol-3-phosphate acyltransferase
3. LysoPA(15:0/0:0) + Osbondoyl-CoA => Coenzyme A + PA(15:0/22:5(4Z,7Z,10Z,13Z,16Z)); catalyst: 1-Acyl-sn-glycerol-3-phosphate acyltransferase
4. PA(15:0/22:5(4Z,7Z,10Z,13Z,16Z)) + Water => DG(15:0/22:5(4Z,7Z,10Z,13Z,16Z)/0:0) + Phosphate; catalyst: Phosphatidate phosphatase

Proteins:
Glycerol-3-phosphate dehydrogenase [NAD(+)], cytoplasmic (Gpd1, Q5I0F4)

Metabolites:
Coenzyme A; DG(15:0/22:5(4Z,7Z,10Z,13Z,16Z)/0:0); Dihydroxyacetone phosphate; Glycerol 3-phosphate; Hydrogen Ion; LysoPA(15:0/0:0); NAD; NADH; Osbondoyl-CoA; PA(15:0/22:5(4Z,7Z,10Z,13Z,16Z)); Pentadecanoyl-CoA; Phosphate; TG(15:0/22:5(4Z,7Z,10Z,13Z,16Z)/16:0); Water

Description:
A triglyceride (TG, triacylglycerol, TAG, or triacylglyceride) is an ester derived from glycerol and three fatty acids. Triglycerides are the main constituents of body fat in humans and other animals, as well as vegetable fat. They are also present in the blood to enable the bidirectional transference of adipose fat and blood glucose from the liver, and are a major component of human skin oils. (Wikipedia) De novo biosynthesis of triglycerides is also known as the phosphatidic acid pathway, and it is mainly associated with the liver and adipose tissue. All membrane-localized enzymes are coloured dark green in the image. First, dihydroxyacetone phosphate (or glycerone phosphate) from glycolysis is used by the cytosolic enzyme glycerol-3-phosphate dehydrogenase [NAD(+)] to synthesize sn-glycerol 3-phosphate. Second, the mitochondrial outer membrane enzyme glycerol-3-phosphate acyltransferase esterifies an acyl-group to the sn-1 position of sn-glycerol 3-phosphate to form 1-acyl-sn-glycerol 3-phosphate (lysophosphatidic acid or LPA). The next three steps are localized to the endoplasmic reticulum membrane. The enzyme 1-acyl-sn-glycerol-3-phosphate acyltransferase converts LPA into phosphatidic acid (1,2-diacyl-sn-glycerol 3-phosphate) by esterifying an acyl-group to the sn-2 position of the glycerol backbone. Next, magnesium-dependent phosphatidate phosphatase catalyzes the conversion of phosphatidic acid into diacylglycerol. Last, the enzyme diacylglycerol O-acyltransferase synthesizes triacylglycerol from diacylglycerol and a fatty acyl-CoA.

References:
PMID 15057822, PMID 22673903

Pathway: De Novo Triacylglycerol Biosynthesis TG(15:0/22:5(4Z,7Z,10Z,13Z,16Z)/16:0) (SMP0167968)